Citrate cycle (TCA cycle) in an organism or community that the file does not name
Subsystem of FNED7-bin-5_model_KBase_model (celawson87/reverseEcology), a genome-scale metabolic model of an organism or community that the file does not name. It holds 10 reactions and 18 genes.
The model file names no subsystems; reactions are grouped by the subsystem or pathway that their identifiers have in BiGG, VMH, KEGG or MetaCyc, so a group may be only a fragment of its pathway.

reaction | equation | compartment | EC | gene rule | PMID
rxn00248_c0: (S)-malate:NAD+ oxidoreductase | NAD + L-Malate ⇌ NADH + Oxaloacetate + H+ | cytosol_0 | 1.1.1.299, 1.1.1.37 | ((FNED7-bin-5.genome.CDS.430 or FNED7-bin-5.genome.CDS.1541 or FNED7-bin-5.genome.CDS.429)) or ((FNED7-bin-5.genome.CDS.1541 or FNED7-bin-5.genome.CDS.429 or FNED7-bin-5.genome.CDS.430)) | -
rxn00256_c0: acetyl CoA oxaloacetate C acetyltransferase thioester hydrolysing | H2O + Acetyl-CoA + Oxaloacetate → CoA + H+ + Citrate | cytosol_0 | 2.3.3.1, 2.3.3.16, 2.3.3.3 | FNED7-bin-5.genome.CDS.2368 or FNED7-bin-5.genome.CDS.2416 | -
rxn00974_c0: citrate hydro lyase cis aconitate forming | Citrate ⇌ H2O + cis-Aconitate | cytosol_0 | 4.2.1.3, 4.2.1.4 | FNED7-bin-5.genome.CDS.1008 or FNED7-bin-5.genome.CDS.2224 or FNED7-bin-5.genome.CDS.2253 | -
rxn01388_c0: isocitrate hydro lyase cis aconitate forming | Isocitrate ⇌ H2O + cis-Aconitate | cytosol_0 | 4.2.1.3 | FNED7-bin-5.genome.CDS.1008 or FNED7-bin-5.genome.CDS.2253 or FNED7-bin-5.genome.CDS.2224 | -
rxn00285_c0: Succinate:CoA ligase (ADP-forming) | ATP + CoA + Succinate ⇌ ADP + Phosphate + Succinyl-CoA | cytosol_0 | 6.2.1.5 | (FNED7-bin-5.genome.CDS.1632 or FNED7-bin-5.genome.CDS.1512) and (FNED7-bin-5.genome.CDS.1633) | -
rxn00799_c0: S malate hydro lyase fumarate forming | L-Malate ⇌ H2O + Fumarate | cytosol_0 | 4.2.1.2 | FNED7-bin-5.genome.CDS.1239 or FNED7-bin-5.genome.CDS.1451 | -
rxn01387_c0: Isocitrate:NADP+ oxidoreductase (decarboxylating) | NADP + Isocitrate ⇌ NADPH + H+ + Oxalosuccinate | cytosol_0 | 1.1.1.42 | FNED7-bin-5.genome.CDS.1642 or FNED7-bin-5.genome.CDS.1641 or FNED7-bin-5.genome.CDS.1542 | -
rxn00199_c0: oxalosuccinate carboxy lyase 2 oxoglutarate forming | H+ + Oxalosuccinate → CO2 + 2-Oxoglutarate | cytosol_0 | 1.1.1.42, 4.1.1.- | FNED7-bin-5.genome.CDS.1542 or FNED7-bin-5.genome.CDS.1641 or FNED7-bin-5.genome.CDS.1642 | -
rxn00441_c0: 2-Oxoglutarate:Thiamin diphosphate 2-oxidoreductase(decarboxylating | 2-Oxoglutarate + TPP + H+ → CO2 + 3-Carboxy-1-hydroxypropyl-ThPP | cytosol_0 | 1.2.4.2 | FNED7-bin-5.genome.CDS.1533 or FNED7-bin-5.genome.CDS.2295 | -
rxn02376_c0: 3-Carboxy-1-hydroxypropyl-ThPP:lipoamde | Lipoamide + 3-Carboxy-1-hydroxypropyl-ThPP ⇌ TPP + S-Succinyldihydrolipoamide | cytosol_0 | 1.2.4.2 | FNED7-bin-5.genome.CDS.1533 or FNED7-bin-5.genome.CDS.2295 | -